Pathway: Biosynthesis of secondary metabolites - Sellimonas intestinalis (part 2 of 2)
KEGG pathway sint01110
Organism: Sellimonas intestinalis (Prokaryotes > Bacteria > Clostridia > Sellimonas)
Projected from a reference pathway through KEGG orthologs, so not all of it need apply to this organism.

[Further reactions]
* Acetyl-CoA <=> Malonyl-CoA. ATP + Acetyl-CoA + HCO3- <=> ADP + Orthophosphate + Malonyl-CoA (R00742, EC 6.4.1.2). Catalysed by acetyl-CoA carboxylase, biotin carboxylase subunit: K5I26_05660; acetyl-CoA carboxylase biotin carboxyl carrier protein: accB (K5I26_05650).
* Acetaldehyde <=> Acetate. Acetaldehyde + NAD+ + H2O <=> Acetate + NADH + H+ (R00710, EC 1.2.1.3). Catalysed by aldehyde dehydrogenase (NAD+): K5I26_08250, K5I26_10890, K5I26_14220.
* Malonyl-CoA <=> Dodecanoyl-[acyl-carrier protein]. Malonyl-CoA + Acetyl-CoA <=> Dodecanoyl-[acyl-carrier protein] (R11671). Catalysed by 3-oxoacyl-[acyl-carrier protein] reductase: fabG (K5I26_05640), K5I26_06320, K5I26_06930; [acyl-carrier-protein] S-malonyltransferase: fabD.
* L-Aspartate <=> Oxaloacetate. L-Aspartate + 2-Oxoglutarate <=> Oxaloacetate + L-Glutamate (R00355, EC 2.6.1.1). Catalysed by aspartate aminotransferase: K5I26_09495.
* Oxaloacetate <=> Phosphoenolpyruvate. ATP + Oxaloacetate <=> ADP + Phosphoenolpyruvate + CO2 (R00341, EC 4.1.1.49). Catalysed by phosphoenolpyruvate carboxykinase (ATP): pckA (K5I26_11170).
* Pyruvate <=> Phosphoenolpyruvate. ATP + Pyruvate <=> ADP + Phosphoenolpyruvate (R00200, EC 2.7.1.40). Catalysed by pyruvate kinase: pyk (K5I26_12675).
* Pyruvate <=> Acetyl-CoA. Pyruvate + CoA + NAD+ <=> Acetyl-CoA + CO2 + NADH + H+ (R00209, EC 1.2.1.104). Catalysed by dihydrolipoyl dehydrogenase: lpdA.
* Pyruvate <=> Acetyl-CoA. 2 Reduced ferredoxin + Acetyl-CoA + CO2 + 2 H+ <=> 2 Oxidized ferredoxin + Pyruvate + CoA (R01196, EC 1.2.7.1). Catalysed by pyruvate-ferredoxin/flavodoxin oxidoreductase: nifJ (K5I26_08175).
* L-Tyrosine <=> 3-(4-Hydroxyphenyl)pyruvate. L-Tyrosine + 2-Oxoglutarate <=> 3-(4-Hydroxyphenyl)pyruvate + L-Glutamate (R00734, EC 2.6.1.1, 2.6.1.9). Catalysed by histidinol-phosphate aminotransferase: hisC; aspartate aminotransferase: K5I26_09495.
* Dimethylallyl diphosphate <=> tRNA containing 6-isopentenyladenosine. Dimethylallyl diphosphate + tRNA adenine <=> Diphosphate + tRNA containing 6-isopentenyladenosine (R01122, EC 2.5.1.75). Catalysed by tRNA dimethylallyltransferase: miaA (K5I26_12045).
* Dimethylallyl diphosphate <=> 1-Hydroxy-2-methyl-2-butenyl 4-diphosphate. Dimethylallyl diphosphate + 2 Oxidized ferredoxin + H2O <=> 1-Hydroxy-2-methyl-2-butenyl 4-diphosphate + 2 Reduced ferredoxin + 2 H+ (R08210, EC 1.17.7.4). Catalysed by 4-hydroxy-3-methylbut-2-en-1-yl diphosphate reductase: ispH.
* 2-Oxoglutarate <=> Succinyl-CoA. 2-Oxoglutarate + CoA + NAD+ <=> Succinyl-CoA + CO2 + NADH + H+ (R08549, EC 1.2.1.105). Catalysed by dihydrolipoyl dehydrogenase: lpdA.
* L-Glutamate <=> 2-Oxoglutarate. 2 L-Glutamate + NADP+ <=> L-Glutamine + 2-Oxoglutarate + NADPH + H+ (R00114, EC 1.4.1.13). Catalysed by glutamate synthase (NADPH) small chain: gltA (K5I26_12350), K5I26_15100.
* L-Glutamate <=> N-Acetyl-L-glutamate. Acetyl-CoA + L-Glutamate <=> CoA + N-Acetyl-L-glutamate (R00259, EC 2.3.1.1). Catalysed by glutamate N-acetyltransferase / amino-acid N-acetyltransferase: argJ (K5I26_14015); N-acetylglutamate synthase: K5I26_14020.
* N-Acetyl-L-glutamate <=> N-Acetyl-L-glutamate 5-phosphate. ATP + N-Acetyl-L-glutamate <=> ADP + N-Acetyl-L-glutamate 5-phosphate (R02649, EC 2.7.2.8). Catalysed by acetylglutamate kinase: argB (K5I26_14010).
* 3-Phospho-D-glycerate <=> 3-Phospho-D-glyceroyl phosphate. ATP + 3-Phospho-D-glycerate <=> ADP + 3-Phospho-D-glyceroyl phosphate (R01512, EC 2.7.2.3). Catalysed by phosphoglycerate kinase: K5I26_12710.
* 3-Phospho-D-glycerate <=> 3-Phosphonooxypyruvate. 3-Phospho-D-glycerate + NAD+ <=> 3-Phosphonooxypyruvate + NADH + H+ (R01513, EC 1.1.1.95). Catalysed by D-3-phosphoglycerate dehydrogenase / 2-oxoglutarate reductase: K5I26_10340.
* L-Serine <=> Pyruvate. L-Serine <=> Pyruvate + Ammonia (R00220, EC 4.3.1.17, 4.3.1.19). Catalysed by L-serine dehydratase: sdaAB (K5I26_05700), sdaAA (K5I26_05705); threonine dehydratase: ilvA (K5I26_12460).
* O-Phospho-L-serine <=> 3-Phosphonooxypyruvate. O-Phospho-L-serine + 2-Oxoglutarate <=> 3-Phosphonooxypyruvate + L-Glutamate (R04173, EC 2.6.1.52). Catalysed by phosphoserine aminotransferase: serC (K5I26_10335).
* L-Cystathionine <=> L-Homocysteine. L-Cystathionine + H2O <=> L-Homocysteine + Ammonia + Pyruvate (R01286, EC 4.4.1.13). Catalysed by cysteine-S-conjugate beta-lyase: K5I26_04470, K5I26_10075.
* L-Homocysteine <=> L-Methionine. 5-Methyltetrahydrofolate + L-Homocysteine <=> Tetrahydrofolate + L-Methionine (R00946, EC 2.1.1.13). Catalysed by 5-methyltetrahydrofolate--homocysteine methyltransferase: K5I26_13330.
* 2-(2'-Methylthio)ethylmalic acid <=> 3-(2'-Methylthio)ethylmalic acid (R08620, EC 4.2.1.170). Catalysed by 3-isopropylmalate/(R)-2-methylmalate dehydratase large subunit: leuC.
* 2-Oxo-5-methylthiopentanoic acid <=> Homomethionine. 2-Oxo-5-methylthiopentanoic acid + L-Amino acid <=> Homomethionine + 2-Oxo acid (R08622, EC 2.6.1.-). Catalysed by branched-chain amino acid aminotransferase: K5I26_09400.
* 2-Phospho-D-glycerate <=> Phosphoenolpyruvate. 2-Phospho-D-glycerate <=> Phosphoenolpyruvate + H2O (R00658, EC 4.2.1.11). Catalysed by enolase 1/2/3: eno (K5I26_14640).
* 2-Phospho-D-glycerate <=> 3-Phospho-D-glycerate (R01518, EC 5.4.2.12). Catalysed by 2,3-bisphosphoglycerate-independent phosphoglycerate mutase: gpmI (K5I26_12695); 2,3-bisphosphoglycerate-independent phosphoglycerate mutase: K5I26_07780.
* Ammonia <=> Carbamoyl phosphate. ATP + Ammonia + HCO3- <=> ADP + Carbamoyl phosphate + H2O (R00150, EC 2.7.2.2). Catalysed by carbamate kinase: K5I26_04200, K5I26_15000.
* Ammonia <=> L-Glutamine. L-Glutamine + H2O <=> L-Glutamate + Ammonia (R00256, EC 3.5.1.2, 6.3.5.5). Catalysed by glutaminase: glsA (K5I26_05500); carbamoyl-phosphate synthase large subunit: carB, K5I26_14950; carbamoyl-phosphate synthase small subunit: K5I26_11240.
* L-Proline <=> (S)-1-Pyrroline-5-carboxylate. L-Proline + NAD+ <=> (S)-1-Pyrroline-5-carboxylate + NADH + H+ (R01248, EC 1.5.1.2). Catalysed by pyrroline-5-carboxylate reductase: proC (K5I26_05910).
* L-Proline <=> (S)-1-Pyrroline-5-carboxylate. L-Proline + NADP+ <=> (S)-1-Pyrroline-5-carboxylate + NADPH + H+ (R01251, EC 1.5.1.2). Catalysed by pyrroline-5-carboxylate reductase: proC.
* ATP + Glycerol <=> ADP + sn-Glycerol 3-phosphate (R00847, EC 2.7.1.30). Catalysed by glycerol kinase: glpK (K5I26_15080).
* Links D-Glyceraldehyde and D-Glycerate. D-Glyceraldehyde + NAD+ + H2O <=> D-Glycerate + NADH + H+ (R01752, EC 1.2.1.3). Catalysed by aldehyde dehydrogenase (NAD+): K5I26_08250, K5I26_10890, K5I26_14220.
* Phosphatidate <=> CDP-diacylglycerol. CTP + Phosphatidate <=> Diphosphate + CDP-diacylglycerol (R01799, EC 2.7.7.41). Catalysed by phosphatidate cytidylyltransferase: K5I26_11215.
* Phosphatidate <=> 1-Acyl-sn-glycerol 3-phosphate. Phosphatidate + CoA <=> 1-Acyl-sn-glycerol 3-phosphate + Acyl-CoA (R02241, EC 2.3.1.51). Catalysed by 1-acyl-sn-glycerol-3-phosphate acyltransferase: K5I26_03440, K5I26_05235.
* 1,2-Diacyl-sn-glycerol <=> Phosphatidate. ATP + 1,2-Diacyl-sn-glycerol <=> ADP + Phosphatidate (R02240, EC 2.7.1.107). Catalysed by diacylglycerol kinase (ATP): K5I26_05415.
* N-Acetyl-L-glutamate 5-semialdehyde <=> N-Acetyl-L-glutamate 5-phosphate. N-Acetyl-L-glutamate 5-semialdehyde + Orthophosphate + NADP+ <=> N-Acetyl-L-glutamate 5-phosphate + NADPH + H+ (R03443, EC 1.2.1.38). Catalysed by N-acetyl-gamma-glutamyl-phosphate reductase: argC (K5I26_14025).
* S-Adenosylmethioninamine + Putrescine <=> Spermidine. S-Adenosylmethioninamine + Putrescine <=> 5'-Methylthioadenosine + Spermidine (R01920, EC 2.5.1.16). Catalysed by spermidine synthase: speE (K5I26_00895).
* sn-Glycerol 3-phosphate <=> Glycerone phosphate. sn-Glycerol 3-phosphate + NAD+ <=> Glycerone phosphate + NADH + H+ (R00842, EC 1.1.1.94). Catalysed by glycerol-3-phosphate dehydrogenase (NAD(P)+): K5I26_10380.
* sn-Glycerol 3-phosphate <=> Glycerone phosphate. sn-Glycerol 3-phosphate + NADP+ <=> Glycerone phosphate + NADPH + H+ (R00844, EC 1.1.1.94). Catalysed by glycerol-3-phosphate dehydrogenase (NAD(P)+): K5I26_10380.
* sn-Glycerol 3-phosphate <=> 1-Acyl-sn-glycerol 3-phosphate. Acyl phosphate + sn-Glycerol 3-phosphate <=> 1-Acyl-sn-glycerol 3-phosphate + Orthophosphate (R12241, EC 2.3.1.275). Catalysed by acyl phosphate:glycerol-3-phosphate acyltransferase: plsY (K5I26_10375).
* D-Ribulose 5-phosphate <=> D-Xylulose 5-phosphate (R01529, EC 5.1.3.1). Catalysed by ribulose-phosphate 3-epimerase: rpe (K5I26_07930).
* D-Fructose 6-phosphate <=> D-Fructose 1,6-bisphosphate. ATP + D-Fructose 6-phosphate <=> ADP + D-Fructose 1,6-bisphosphate (R00756, EC 2.7.1.11). Catalysed by 6-phosphofructokinase 1: pfkA (K5I26_05340); ATP-dependent phosphofructokinase / diphosphate-dependent phosphofructokinase: K5I26_02360, K5I26_15045, K5I26_15075.
* D-Fructose 1,6-bisphosphate <=> Glycerone phosphate + D-Glyceraldehyde 3-phosphate (R01068, EC 4.1.2.13). Catalysed by fructose-bisphosphate aldolase, class II: fba (K5I26_05425); fructose-bisphosphate aldolase / 2-amino-3,7-dideoxy-D-threo-hept-6-ulosonate synthase: K5I26_08870.
* D-Glyceraldehyde 3-phosphate <=> Glycerone phosphate (R01015, EC 5.3.1.1). Catalysed by triosephosphate isomerase (TIM): K5I26_04090, tpiA (K5I26_12705).
* D-Glyceraldehyde 3-phosphate <=> 3-Phospho-D-glyceroyl phosphate. D-Glyceraldehyde 3-phosphate + Orthophosphate + NAD+ <=> 3-Phospho-D-glyceroyl phosphate + NADH + H+ (R01061, EC 1.2.1.12). Catalysed by glyceraldehyde 3-phosphate dehydrogenase (phosphorylating): gap (K5I26_12715).
* D-Glyceraldehyde 3-phosphate + D-Fructose 6-phosphate <=> D-Erythrose 4-phosphate + D-Xylulose 5-phosphate. D-Fructose 6-phosphate + D-Glyceraldehyde 3-phosphate <=> D-Erythrose 4-phosphate + D-Xylulose 5-phosphate (R01067, EC 2.2.1.1). Catalysed by transketolase: K5I26_02325, K5I26_02330.
* D-Glyceraldehyde 3-phosphate + Sedoheptulose 7-phosphate <=> D-Xylulose 5-phosphate + D-Ribose 5-phosphate. Sedoheptulose 7-phosphate + D-Glyceraldehyde 3-phosphate <=> D-Ribose 5-phosphate + D-Xylulose 5-phosphate (R01641, EC 2.2.1.1). Catalysed by transketolase: K5I26_02325, K5I26_02330.
* D-Ribose 5-phosphate <=> 5-Phospho-alpha-D-ribose 1-diphosphate. ATP + D-Ribose 5-phosphate <=> AMP + 5-Phospho-alpha-D-ribose 1-diphosphate (R01049, EC 2.7.6.1). Catalysed by ribose-phosphate pyrophosphokinase: K5I26_02860, K5I26_10360.
* D-Ribose 5-phosphate <=> D-Ribulose 5-phosphate (R01056, EC 5.3.1.6). Catalysed by ribose 5-phosphate isomerase B: K5I26_04105.
* D-Glyceraldehyde 3-phosphate + Sedoheptulose 7-phosphate <=> D-Erythrose 4-phosphate + D-Fructose 6-phosphate. Sedoheptulose 7-phosphate + D-Glyceraldehyde 3-phosphate <=> D-Erythrose 4-phosphate + D-Fructose 6-phosphate (R08575, EC 2.2.1.2). Catalysed by transaldolase: fsa (K5I26_02335).
* D-Fructose 6-phosphate <=> D-Fructose 1,6-bisphosphate. D-Fructose 1,6-bisphosphate + H2O <=> D-Fructose 6-phosphate + Orthophosphate (R00762, EC 3.1.3.11). Catalysed by fructose-1,6-bisphosphatase III: K5I26_09970.
* L-Aspartate 4-semialdehyde + 6-Deoxy-5-ketofructose 1-phosphate <=> 2-Amino-3,7-dideoxy-D-threo-hept-6-ulosonic acid. L-Aspartate 4-semialdehyde + 6-Deoxy-5-ketofructose 1-phosphate <=> 2-Amino-3,7-dideoxy-D-threo-hept-6-ulosonic acid + Hydroxypyruvaldehyde phosphate (R08568, EC 2.2.1.10). Catalysed by fructose-bisphosphate aldolase / 2-amino-3,7-dideoxy-D-threo-hept-6-ulosonate synthase: K5I26_08870.
* D-Fructose 6-phosphate <=> D-Fructose 1,6-bisphosphate. Diphosphate + D-Fructose 6-phosphate <=> Orthophosphate + D-Fructose 1,6-bisphosphate (R00764, EC 2.7.1.90). Catalysed by ATP-dependent phosphofructokinase / diphosphate-dependent phosphofructokinase: K5I26_02360, K5I26_15045, K5I26_15075.
* 2-Oxoadipate <=> Glutaryl-CoA. 2-Oxoadipate + CoA + NAD+ <=> Glutaryl-CoA + CO2 + NADH + H+ (R01933, EC 1.2.1.-). Catalysed by dihydrolipoyl dehydrogenase: lpdA.
* Indole <=> L-Tryptophan. L-Serine + Indole <=> L-Tryptophan + H2O (R00674, EC 4.2.1.20). Catalysed by tryptophan synthase alpha chain: trpA; tryptophan synthase beta chain: trpB.
* L-Arginine <=> Urea + L-Ornithine. L-Arginine + H2O <=> L-Ornithine + Urea (R00551, EC 3.5.3.1). Catalysed by arginase: K5I26_07875.
* L-Arginine <=> Agmatine. L-Arginine <=> Agmatine + CO2 (R00566, EC 4.1.1.19). Catalysed by arginine decarboxylase: K5I26_00900, K5I26_03360.
* Agmatine <=> Putrescine. Agmatine + H2O <=> Putrescine + Urea (R01157, EC 3.5.3.11). Catalysed by agmatinase: speB (K5I26_00890).
* Agmatine <=> N1-[(S)-3-amino-3-carboxypropyl]agmatine. N1-[(S)-3-amino-3-carboxypropyl]agmatine + NADP+ + H2O <=> Agmatine + L-Aspartate 4-semialdehyde + NADPH + H+ (R13291, EC 1.5.1.55). Catalysed by carboxyaminopropylagmatine dehydrogenase: K5I26_00885.
* N1-[(S)-3-amino-3-carboxypropyl]agmatine <=> N1-(3-Aminopropyl)agmatine. N1-[(S)-3-amino-3-carboxypropyl]agmatine <=> N1-(3-Aminopropyl)agmatine + CO2 (R13284, EC 4.1.1.127). Catalysed by carboxyaminopropylagmatine decarboxylase: nspC (K5I26_00880).
* Prephenate <=> 3-(4-Hydroxyphenyl)pyruvate. Prephenate + NAD+ <=> 3-(4-Hydroxyphenyl)pyruvate + CO2 + NADH + H+ (R01728, EC 1.3.1.12). Catalysed by prephenate dehydrogenase: K5I26_13640.
* Isocitrate <=> Oxalosuccinate. Isocitrate + NADP+ <=> Oxalosuccinate + NADPH + H+ (R01899, EC 1.1.1.42). Catalysed by isocitrate dehydrogenase: K5I26_12440.
* Oxalosuccinate <=> 2-Oxoglutarate. Oxalosuccinate <=> 2-Oxoglutarate + CO2 (R00268, EC 1.1.1.42). Catalysed by isocitrate dehydrogenase: K5I26_12440.
* (S)-Malate <=> Fumarate. (S)-Malate <=> Fumarate + H2O (R01082, EC 4.2.1.2). Catalysed by fumarate hydratase subunit alpha: K5I26_03450; fumarate hydratase subunit beta: K5I26_03445.
* D-Glucose 1-phosphate <=> alpha-D-Glucose 6-phosphate (R00959, EC 5.4.2.2). Catalysed by phosphoglucomutase: K5I26_02805.
* alpha-D-Glucose 6-phosphate <=> beta-D-Glucose 6-phosphate (R02739, EC 5.3.1.9). Catalysed by glucose-6-phosphate isomerase: K5I26_03115.
* alpha-D-Glucose 6-phosphate <=> beta-D-Fructose 6-phosphate (R02740, EC 5.3.1.9). Catalysed by glucose-6-phosphate isomerase: K5I26_03115.
* alpha-D-Glucose 6-phosphate <=> D-Fructose 6-phosphate (R13199, EC 5.3.1.9). Catalysed by glucose-6-phosphate isomerase: K5I26_03115.
* D-Glucose 1-phosphate <=> D-Glucose 6-phosphate (R08639, EC 5.4.2.2). Catalysed by phosphoglucomutase: K5I26_02805.
* D-Glucose 6-phosphate <=> D-Glucose. ATP + D-Glucose <=> ADP + D-Glucose 6-phosphate (R00299, EC 2.7.1.2). Catalysed by glucokinase: K5I26_07705.
* D-Glucose 6-phosphate <=> D-Fructose 6-phosphate (R00771, EC 5.3.1.9). Catalysed by glucose-6-phosphate isomerase: K5I26_03115.
* Starch <=> D-Glucose 1-phosphate. Starch + Orthophosphate <=> Amylose + D-Glucose 1-phosphate (R02111, EC 2.4.1.1). Catalysed by glycogen phosphorylase: K5I26_03750, glgP (K5I26_14685); 4-alpha-glucanotransferase: malQ (K5I26_14680); pullulanase: pulA (K5I26_14695).
* Starch <=> Maltose + Dextrin. Starch <=> Dextrin + Maltose (R02112, EC 3.2.1.133). Catalysed by cyclomaltodextrinase / maltogenic alpha-amylase / neopullulanase: K5I26_14675.
* Maltodextrin <=> Maltose. Maltodextrin + H2O <=> Maltose (R11262, EC 3.2.1.133). Catalysed by cyclomaltodextrinase / maltogenic alpha-amylase / neopullulanase: K5I26_14675.
* L-Homoserine <=> O-Succinyl-L-homoserine. Succinyl-CoA + L-Homoserine <=> CoA + O-Succinyl-L-homoserine (R01777, EC 2.3.1.46). Catalysed by homoserine O-succinyltransferase/O-acetyltransferase: metA (K5I26_10175).
* L-Threonine <=> Glycine. L-Threonine <=> Glycine + Acetaldehyde (R00751, EC 4.1.2.48). Catalysed by threonine aldolase: K5I26_01825.
* L-Threonine <=> 2-Oxobutanoate. L-Threonine <=> 2-Oxobutanoate + Ammonia (R00996, EC 4.3.1.19). Catalysed by threonine dehydratase: ilvA.
* Aminofructose 6-phosphate <=> Iminoerythrose 4-phosphate. Aminofructose 6-phosphate + D-Ribose 5-phosphate <=> Iminoerythrose 4-phosphate + Sedoheptulose 7-phosphate (R06590, EC 2.2.1.1). Catalysed by transketolase: K5I26_02325, K5I26_02330.
* AMP <=> ADP. ATP + AMP <=> 2 ADP (R00127, EC 2.7.4.3). Catalysed by adenylate kinase: K5I26_00245.
* IMP <=> 1-(5'-Phosphoribosyl)-5-formamido-4-imidazolecarboxamide. IMP + H2O <=> 1-(5'-Phosphoribosyl)-5-formamido-4-imidazolecarboxamide (R01127, EC 3.5.4.10). Catalysed by phosphoribosylaminoimidazolecarboxamide formyltransferase / IMP cyclohydrolase: K5I26_06620; IMP cyclohydrolase: K5I26_06615.
* IMP <=> Xanthosine 5'-phosphate. IMP + NAD+ + H2O <=> Xanthosine 5'-phosphate + NADH + H+ (R01130, EC 1.1.1.205). Catalysed by IMP dehydrogenase: guaB (K5I26_10555).
* Xanthosine 5'-phosphate <=> Xanthine. Xanthosine 5'-phosphate + Diphosphate <=> Xanthine + 5-Phospho-alpha-D-ribose 1-diphosphate (R02142, EC 2.4.2.22, 2.4.2.8). Catalysed by hypoxanthine phosphoribosyltransferase: hpt (K5I26_02765); xanthine phosphoribosyltransferase: K5I26_10630.
* Xanthosine <=> Xanthine. Xanthosine + Orthophosphate <=> Xanthine + alpha-D-Ribose 1-phosphate (R02297, EC 2.4.2.1). Catalysed by purine-nucleoside phosphorylase: K5I26_04925.
* L-Asparagine <=> L-Aspartate. ATP + L-Aspartate + Ammonia <=> AMP + Diphosphate + L-Asparagine (R00483, EC 6.3.1.1). Catalysed by aspartate--ammonia ligase: asnA (K5I26_10130).
* L-Asparagine <=> L-Aspartate. L-Asparagine + H2O <=> L-Aspartate + Ammonia (R00485, EC 3.5.1.1). Catalysed by L-asparaginase: K5I26_06945.
* L-Asparagine <=> L-Aspartate. ATP + L-Aspartate + L-Glutamine + H2O <=> AMP + Diphosphate + L-Asparagine + L-Glutamate (R00578, EC 6.3.5.4). Catalysed by asparagine synthase (glutamine-hydrolysing): asnB (K5I26_05690).
* N-Acetylornithine <=> L-Ornithine. N-Acetylornithine + H2O <=> Acetate + L-Ornithine (R00669, EC 3.5.1.16). Catalysed by acetylornithine deacetylase: K5I26_02225, K5I26_10835.
* (S)-Lactate <=> Pyruvate. (S)-Lactate + NAD+ <=> Pyruvate + NADH + H+ (R00703, EC 1.1.1.27). Catalysed by L-lactate dehydrogenase: K5I26_04665.
* Ethanol <=> Acetaldehyde. Ethanol + NAD+ <=> Acetaldehyde + NADH + H+ (R00754, EC 1.1.1.1). Catalysed by acetaldehyde dehydrogenase / alcohol dehydrogenase: adhE (K5I26_00195).
* 5-Phosphoribosylamine <=> 5-Phospho-alpha-D-ribose 1-diphosphate. 5-Phosphoribosylamine + Diphosphate + L-Glutamate <=> L-Glutamine + 5-Phospho-alpha-D-ribose 1-diphosphate + H2O (R01072, EC 2.4.2.14). Catalysed by amidophosphoribosyltransferase: K5I26_02995, purF (K5I26_15115).
* L-Leucine <=> 4-Methyl-2-oxopentanoate. L-Leucine + 2-Oxoglutarate <=> 4-Methyl-2-oxopentanoate + L-Glutamate (R01090, EC 2.6.1.42). Catalysed by branched-chain amino acid aminotransferase: K5I26_09400.
* alpha-D-Glucose <=> beta-D-Glucose (R01602, EC 5.1.3.3). Catalysed by aldose 1-epimerase: K5I26_14240.
* beta-D-Glucose <=> beta-D-Glucose 6-phosphate. ATP + beta-D-Glucose <=> ADP + beta-D-Glucose 6-phosphate (R01600, EC 2.7.1.2). Catalysed by glucokinase: K5I26_07705.
* alpha-D-Glucose <=> alpha-D-Glucose 6-phosphate. ATP + alpha-D-Glucose <=> ADP + alpha-D-Glucose 6-phosphate (R01786, EC 2.7.1.2). Catalysed by glucokinase: K5I26_07705.
* N-Acetylornithine <=> N-Acetyl-L-glutamate 5-semialdehyde. N-Acetylornithine + 2-Oxoglutarate <=> N-Acetyl-L-glutamate 5-semialdehyde + L-Glutamate (R02283, EC 2.6.1.11). Catalysed by acetylornithine/N-succinyldiaminopimelate aminotransferase: K5I26_14005.
* 5-Phosphoribosylamine <=> 5'-Phosphoribosylglycinamide. ATP + 5-Phosphoribosylamine + Glycine <=> ADP + Orthophosphate + 5'-Phosphoribosylglycinamide (R04144, EC 6.3.4.13). Catalysed by phosphoribosylamine---glycine ligase: purD (K5I26_07525).
* 5'-Phosphoribosylglycinamide <=> 5'-Phosphoribosyl-N-formylglycinamide. 10-Formyltetrahydrofolate + 5'-Phosphoribosylglycinamide <=> Tetrahydrofolate + 5'-Phosphoribosyl-N-formylglycinamide (R04325, EC 2.1.2.2). Catalysed by phosphoribosylglycinamide formyltransferase 1: purN (K5I26_07520).
* 5'-Phosphoribosyl-N-formylglycinamide <=> 2-(Formamido)-N1-(5'-phosphoribosyl)acetamidine. ATP + 5'-Phosphoribosyl-N-formylglycinamide + L-Glutamine + H2O <=> ADP + Orthophosphate + 2-(Formamido)-N1-(5'-phosphoribosyl)acetamidine + L-Glutamate (R04463, EC 6.3.5.3). Catalysed by phosphoribosylformylglycinamidine synthase: K5I26_13845.
* 2-(Formamido)-N1-(5'-phosphoribosyl)acetamidine <=> Aminoimidazole ribotide. ATP + 2-(Formamido)-N1-(5'-phosphoribosyl)acetamidine <=> ADP + Orthophosphate + Aminoimidazole ribotide (R04208, EC 6.3.3.1). Catalysed by phosphoribosylformylglycinamidine cyclo-ligase: purM (K5I26_07515).
* 5-Carboxyamino-1-(5-phospho-D-ribosyl)imidazole <=> 1-(5-Phospho-D-ribosyl)-5-amino-4-imidazolecarboxylate (R07405, EC 5.4.99.18). Catalysed by 5-(carboxyamino)imidazole ribonucleotide mutase: purE (K5I26_07510).
* 1-(5-Phospho-D-ribosyl)-5-amino-4-imidazolecarboxylate <=> 1-(5'-Phosphoribosyl)-5-amino-4-(N-succinocarboxamide)-imidazole. ATP + 1-(5-Phospho-D-ribosyl)-5-amino-4-imidazolecarboxylate + L-Aspartate <=> ADP + Orthophosphate + 1-(5'-Phosphoribosyl)-5-amino-4-(N-succinocarboxamide)-imidazole (R04591, EC 6.3.2.6). Catalysed by phosphoribosylaminoimidazole-succinocarboxamide synthase: K5I26_04545.
* 1-(5'-Phosphoribosyl)-5-amino-4-(N-succinocarboxamide)-imidazole <=> 1-(5'-Phosphoribosyl)-5-amino-4-imidazolecarboxamide. 1-(5'-Phosphoribosyl)-5-amino-4-(N-succinocarboxamide)-imidazole <=> Fumarate + 1-(5'-Phosphoribosyl)-5-amino-4-imidazolecarboxamide (R04559, EC 4.3.2.2). Catalysed by adenylosuccinate lyase: purB (K5I26_11290).
* 1-(5'-Phosphoribosyl)-5-amino-4-imidazolecarboxamide <=> 1-(5'-Phosphoribosyl)-5-formamido-4-imidazolecarboxamide. 10-Formyltetrahydrofolate + 1-(5'-Phosphoribosyl)-5-amino-4-imidazolecarboxamide <=> Tetrahydrofolate + 1-(5'-Phosphoribosyl)-5-formamido-4-imidazolecarboxamide (R04560, EC 2.1.2.3). Catalysed by phosphoribosylaminoimidazolecarboxamide formyltransferase / IMP cyclohydrolase: K5I26_06620.
* D-Fructose <=> D-Fructose 6-phosphate. ATP + D-Fructose <=> ADP + D-Fructose 6-phosphate (R00760, EC 2.7.1.4). Catalysed by fructokinase: K5I26_10565.
* Sucrose <=> D-Fructose. Sucrose + H2O <=> D-Fructose + D-Glucose (R00801, EC 3.2.1.20, 3.2.1.26). Catalysed by alpha-glucosidase: K5I26_00990, K5I26_02755; beta-fructofuranosidase: K5I26_05185, K5I26_10955.
* Enzyme N6-(dihydrolipoyl)lysine + NAD+ <=> Enzyme N6-(lipoyl)lysine + NADH + H+ (R07618, EC 1.8.1.4). Catalysed by dihydrolipoyl dehydrogenase: lpdA.

[Other genes on the map]
* ppdK (K5I26_08340): pyruvate, phosphate dikinase [K01006; EC 2.7.9.1]
* plsX (K5I26_12485): phosphate acyltransferase PlsX [K03621; EC 2.3.1.274]

[Modules complete in this genome]
* Lysine biosynthesis, DAP aminotransferase pathway, aspartate => lysine (M00527)
* Valine/isoleucine biosynthesis, pyruvate => valine / 2-oxobutanoate => isoleucine (M00019)
* Cysteine biosynthesis, serine => cysteine (M00021)
* Leucine biosynthesis, 2-oxoisovalerate => 2-oxoisocaproate (M00432)
* dTDP-L-Rha biosynthesis, Glc-1P => dTDP-L-Rha (M00793)
